1263095.0 (lanl/friendlyNets): Arginine and proline metabolism
Organism: Paraprevotella clara CAG:116
16 reactions and 14 genes.
The model file names no subsystems; reactions are grouped by the subsystem or pathway that their identifiers have in BiGG, VMH, KEGG or MetaCyc, so a group may be only a fragment of its pathway.

1. ATP:L-glutamate 5-phosphotransferase, EC 2.7.2.11
   L-Glutamate + ATP => L-Glutamyl 5-phosphate + ADP  (cytosol)
   Genes: CCZ02053.1

2. L-glutamate-5-semialdehyde:NADP+ 5-oxidoreductase (phosphorylating), EC 1.2.1.41
   NADPH + H+ + L-Glutamyl 5-phosphate => L-Glutamate5-semialdehyde + NADP + Phosphate  (cytosol)
   Genes: CCZ02054.1

3. L-glutamate 5-semialdehyde dehydratase (spontaneous)
   L-Glutamate5-semialdehyde => H2O + H+ + 1-Pyrroline-5-carboxylate  (cytosol)

4. L-Proline:NADP+ 5-oxidoreductase, EC 1.5.1.2
   NADP + L-Proline <=> 1-Pyrroline-5-carboxylate + NADPH + 2 H+  (cytosol)
   Genes: CCZ02052.1

5. L-Proline:NAD+ 5-oxidoreductase, EC 1.5.1.2
   NAD + L-Proline <=> NADH + 2 H+ + 1-Pyrroline-5-carboxylate  (cytosol)
   Genes: CCZ02052.1

6. L-Ornithine:2-oxo-acid aminotransferase, EC 2.6.1.13
   L-Glutamate + L-Glutamate5-semialdehyde => 2-Oxoglutarate + Ornithine  (cytosol)

7. L-ornithine carboxy-lyase (putrescine-forming), EC 4.1.1.17
   Ornithine + H+ => CO2 + Putrescine  (cytosol)

8. carboxyspermidine:NADP+ oxidoreductase, EC 1.5.1.-, 1.5.1.43
   NADPH + H+ + Putrescine + L-Aspartate4-semialdehyde <=> H2O + NADP + (2S)-2-amino-5-[(3-aminopropyl)amino]pentanoate  (cytosol)
   Genes: CCZ02496.1

9. carboxyspermidine carboxy-lyase (spermidine-forming), EC 4.1.1.-, 4.1.1.96
   (2S)-2-amino-5-[(3-aminopropyl)amino]pentanoate + H+ => Spermidine + CO2  (cytosol)
   Genes: CCZ00819.1

10. Carbamoyl-phosphate:L-ornithine carbamoyltransferase, EC 2.1.3.3
   Ornithine + Carbamoylphosphate => Phosphate + H+ + Citrulline  (cytosol)

11. Acetyl-CoA:L-glutamate N-acetyltransferase, EC 2.3.1.1
   Acetyl-CoA + L-Glutamate => N-Acetyl-L-glutamate + CoA + H+  (cytosol)
   Genes: CCZ03249.1 or CCZ01548.1 or CCZ01195.1 or CCZ00738.1

12. carbamoyl-phosphate:N2-succinyl-L-ornithine carbamoyltransferase, EC 2.1.3.11
   Carbamoylphosphate + N2-Succinyl-L-ornithine + H+ => N-Succinyl-L-citrulline + Phosphate  (cytosol)
   Genes: CCZ02055.1

13. L-arginine carboxy-lyase (agmatine-forming), EC 4.1.1.19
   L-Arginine + H+ => Agmatine + CO2  (cytosol)
   Genes: CCZ02548.1

14. Agmatine iminohydrolase, EC 3.5.3.12
   H2O + Agmatine => NH3 + N-Carbamoylputrescine  (cytosol)
   Genes: CCZ02888.1

15. N-Carbamoylputrescine amidohydrolase, EC 3.5.1.53
   N-Carbamoylputrescine + H2O + 2 H+ => Putrescine + CO2 + NH3  (cytosol)
   Genes: CCZ02887.1

16. N-acetyl-L-glutamate-5-semialdehyde:NADP+ 5-oxidoreductase (phosphrylating), EC 1.2.1.38
   n-acetylglutamyl-phosphate + NADPH + H+ => 2-Acetamido-5-oxopentanoate + NADP + Phosphate  (cytosol)
   Genes: CCZ02050.1